# Cardiolipin Biosynthesis CL(15:0/20:0/i-21:0/a-25:0) (SMP0662709)

Organism: Rattus norvegicus
Category: Metabolite Pathway / Metabolic
Propagated by homology from SMP0222195

## Description
Cardiolipin (CL) is an important component of the inner mitochondrial membrane where it constitutes about 20% of the total lipid composition. It is essential for the optimal function of numerous enzymes that are involved in mitochondrial energy metabolism (Wikipedia). Cardiolipin biosynthesis occurs mainly in the mitochondria, but there also exists an alternative synthesis route for CDP-diacylglycerol that takes place in the endoplasmic reticulum. This second route may supplement this pathway. All membrane-localized enzymes are coloured dark green in the image. First, dihydroxyacetone phosphate (or glycerone phosphate) from glycolysis is used by the cytosolic enzyme glycerol-3-phosphate dehydrogenase [NAD(+)] to synthesize sn-glycerol 3-phosphate. Second, the mitochondrial outer membrane enzyme glycerol-3-phosphate acyltransferase esterifies an acyl-group to the sn-1 position of sn-glycerol 3-phosphate to form 1-acyl-sn-glycerol 3-phosphate (lysophosphatidic acid or LPA). Third, the enzyme 1-acyl-sn-glycerol-3-phosphate acyltransferase converts LPA into phosphatidic acid (PA or 1,2-diacyl-sn-glycerol 3-phosphate) by esterifying an acyl-group to the sn-2 position of the glycerol backbone. PA is then transferred to the inner mitochondrial membrane to continue cardiolipin synthesis. Fourth, magnesium-dependent phosphatidate cytidylyltransferase catalyzes the conversion of PA into CDP-diacylglycerol. Fifth, CDP-diacylglycerol--glycerol-3-phosphate 3-phosphatidyltransferase synthesizes phosphatidylglycerophosphate (PGP). Sixth, phosphatidylglycerophosphatase and protein-tyrosine phosphatase dephosphorylates PGP to form phosphatidylglycerol (PG). Last, cardiolipin synthase catalyzes the synthesis of cardiolipin by transferring a phosphatidyl group from a second CDP-diacylglycerol to PG. It requires a divalent metal cation cofactor.

## References
PMID 15057822, PMID 22673903, PMID 15489334, PMID 15632090